# Metabolic pathways - Bifidobacterium animalis subsp. lactis Bl-04 (part 3 of 4)
KEGG pathway blc01100
Organism: Bifidobacterium animalis subsp. lactis Bl-04 (Prokaryotes > Bacteria > Actinomycetota > Bifidobacterium)
The steps and any description are KEGG's general ones. This genome's genes are matched to them by orthology.

Cysteine biosynthesis, methionine => cysteine (module M00609, partly present)
(4) S-Ribosyl-L-homocysteine <=> L-Homocysteine. S-Ribosyl-L-homocysteine <=> (S)-4,5-Dihydroxypentane-2,3-dione + L-Homocysteine (R01291, EC 4.4.1.21). Catalysed by S-ribosylhomocysteine lyase: Balac_0582.
(5) L-Homocysteine <=> L-Cystathionine. Reaction R10305. No gene is listed for this step.
(6) L-Cystathionine <=> L-Cysteine. Reaction R01001. No gene is listed for this step.

Guanine ribonucleotide degradation, GMP => Urate (module M00959, partly present)
(1) GMP <=> Guanosine. GMP + H2O <=> Guanosine + Orthophosphate (R01227, EC 3.1.3.5). Catalysed by 5'-nucleotidase: Balac_0464.
(2) Guanosine <=> Guanine. Guanosine + Orthophosphate <=> Guanine + alpha-D-Ribose 1-phosphate (R02147, EC 2.4.2.1). Catalysed by purine-nucleoside/S-methyl-5'-thioadenosine phosphorylase / adenosine deaminase: Balac_0332.
(3) Guanine <=> Xanthine. Reaction R01676. No gene is listed for this step.
(4) Xanthine <=> Urate. Reaction R02103 or R02107. No gene is listed for this step.

GDP-Man biosynthesis, Fru-6P => GDP-Man (module M01000, partly present)
(1) D-Fructose 6-phosphate <=> D-Mannose 6-phosphate. D-Mannose 6-phosphate <=> D-Fructose 6-phosphate (R00772, EC 5.3.1.8). Catalysed by mannose-6-phosphate isomerase: Balac_0448.
(2) D-Mannose 6-phosphate <=> D-Mannose 1-phosphate. Reaction R01818. No gene is listed for this step.
(3) D-Mannose 1-phosphate <=> GDP-mannose. GTP + D-Mannose 1-phosphate <=> Diphosphate + GDP-mannose (R00885, EC 2.7.7.13). Catalysed by mannose-1-phosphate guanylyltransferase: Balac_0292.

Further reactions
- Propanoyl-CoA <=> (S)-Methylmalonyl-CoA. ATP + Propanoyl-CoA + HCO3- <=> ADP + Orthophosphate + (S)-Methylmalonyl-CoA (R01859, EC 6.4.1.3). Catalysed by acetyl-CoA/propionyl-CoA/long-chain acyl-CoA carboxylase, biotin carboxylase, biotin carboxyl carrier protein: Balac_0141, Balac_0315.
- Acetaldehyde <=> Acetyl-CoA. Acetaldehyde + CoA + NAD+ <=> Acetyl-CoA + NADH + H+ (R00228, EC 1.2.1.10). Catalysed by acetaldehyde dehydrogenase / alcohol dehydrogenase: Balac_0378.
- Phosphoenolpyruvate <=> Oxaloacetate. Orthophosphate + Oxaloacetate <=> H2O + Phosphoenolpyruvate + CO2 (R00345, EC 4.1.1.31). Catalysed by phosphoenolpyruvate carboxylase: Balac_0070.
- 2-Oxoglutarate <=> L-Glutamate. L-Glutamate + NADP+ + H2O <=> 2-Oxoglutarate + Ammonia + NADPH + H+ (R00248, EC 1.4.1.13, 1.4.1.4). Catalysed by glutamate dehydrogenase (NADP+): Balac_0010; glutamate synthase (NADPH) large chain: Balac_0892; glutamate synthase (NADPH) small chain: gltD (Balac_0891).
- 7,8-Dihydroneopterin <=> 6-(Hydroxymethyl)-7,8-dihydropterin. 7,8-Dihydroneopterin <=> Glycolaldehyde + 6-(Hydroxymethyl)-7,8-dihydropterin (R03504, EC 4.1.2.25). Catalysed by dihydroneopterin aldolase / 2-amino-4-hydroxy-6-hydroxymethyldihydropteridine diphosphokinase: Balac_0500.
- 6-(Hydroxymethyl)-7,8-dihydropterin <=> 6-Hydroxymethyl-7,8-dihydropterin diphosphate. ATP + 6-(Hydroxymethyl)-7,8-dihydropterin <=> AMP + 6-Hydroxymethyl-7,8-dihydropterin diphosphate (R03503, EC 2.7.6.3). Catalysed by dihydroneopterin aldolase / 2-amino-4-hydroxy-6-hydroxymethyldihydropteridine diphosphokinase: Balac_0500.
- Dihydropteroate <=> Dihydrofolate. ATP + Dihydropteroate + L-Glutamate <=> ADP + Orthophosphate + Dihydrofolate (R02237, EC 6.3.2.12, 6.3.2.17). Catalysed by dihydrofolate synthase / folylpolyglutamate synthase: Balac_1170.
- Dihydrofolate <=> Tetrahydrofolate. Tetrahydrofolate + NAD+ <=> Dihydrofolate + NADH + H+ (R00936, EC 1.5.1.3). Catalysed by dihydrofolate reductase: Balac_0458.
- Dihydrofolate <=> Tetrahydrofolate. Tetrahydrofolate + NADP+ <=> Dihydrofolate + NADPH + H+ (R00939, EC 1.5.1.3). Catalysed by dihydrofolate reductase: Balac_0458.
- 5'-Methylthioadenosine <=> 5-Methylthio-D-ribose. 5'-Methylthioadenosine + H2O <=> Adenine + 5-Methylthio-D-ribose (R01401, EC 3.2.2.9). Catalysed by adenosylhomocysteine nucleosidase: Balac_0340.
- 5'-Methylthioadenosine <=> S-Methyl-5-thio-D-ribose 1-phosphate. 5'-Methylthioadenosine + Orthophosphate <=> Adenine + S-Methyl-5-thio-D-ribose 1-phosphate (R01402, EC 2.4.2.28). Catalysed by purine-nucleoside/S-methyl-5'-thioadenosine phosphorylase / adenosine deaminase: Balac_0332.
- Dolichyl phosphate D-mannose + [Protein]-L-serine <=> (Man)1 (Ser/Thr)1. Dolichyl phosphate D-mannose + [Protein]-L-serine <=> Dolichyl phosphate + G13027 (R07620, EC 2.4.1.109). Catalysed by dolichyl-phosphate-mannose-protein mannosyltransferase: Balac_1546.
- L-Glutamate <=> L-Glutamyl-tRNA(Glu). tRNA(Glu) + L-Glutamate + ATP <=> L-Glutamyl-tRNA(Glu) + Diphosphate + AMP (R05578, EC 6.1.1.17). Catalysed by glutamyl-tRNA synthetase: gltX (Balac_0236).
- 2-Phosphoglycolate <=> Glycolate. 2-Phosphoglycolate + H2O <=> Glycolate + Orthophosphate (R01334, EC 3.1.3.18). Catalysed by phosphoglycolate phosphatase: Balac_0803.
- Glycine <=> Ammonia. Glycine + Tetrahydrofolate + NAD+ <=> 5,10-Methylenetetrahydrofolate + Ammonia + CO2 + NADH + H+ (R01221, EC 1.4.1.27). Catalysed by dihydrolipoyl dehydrogenase: Balac_0700; glycine cleavage system H protein: Balac_1365.
- Riboflavin <=> FMN. ATP + Riboflavin <=> ADP + FMN (R00549, EC 2.7.1.26). Catalysed by riboflavin kinase / FMN adenylyltransferase: Balac_0417.
- FMN <=> FAD. ATP + FMN <=> Diphosphate + FAD (R00161, EC 2.7.7.2). Catalysed by riboflavin kinase / FMN adenylyltransferase: Balac_0417.
- 4-Amino-5-hydroxymethyl-2-methylpyrimidine diphosphate + 2-(2-Carboxy-4-methylthiazol-5-yl)ethyl phosphate <=> Thiamin monophosphate. 4-Amino-5-hydroxymethyl-2-methylpyrimidine diphosphate + 2-(2-Carboxy-4-methylthiazol-5-yl)ethyl phosphate <=> Thiamin monophosphate + Diphosphate + CO2 (R10712, EC 2.5.1.3). Catalysed by hydroxymethylpyrimidine kinase / phosphomethylpyrimidine kinase / thiamine-phosphate diphosphorylase: Balac_1237.
- 1,4-Dihydroxy-2-naphthoate + all-trans-Polyprenyl diphosphate <=> Demethylmenaquinol. all-trans-Polyprenyl diphosphate + 1,4-Dihydroxy-2-naphthoate <=> Demethylmenaquinol + Diphosphate + CO2 (R10757, EC 2.5.1.74). Catalysed by 1,4-dihydroxy-2-naphthoate polyprenyltransferase: Balac_0445.
- D-Xylulose <=> D-Xylulose 5-phosphate. ATP + D-Xylulose <=> ADP + D-Xylulose 5-phosphate (R01639, EC 2.7.1.17). Catalysed by xylulokinase: Balac_0521.
- Nicotinate D-ribonucleotide <=> Deamino-NAD+. ATP + Nicotinate D-ribonucleotide <=> Diphosphate + Deamino-NAD+ (R03005, EC 2.7.7.18). Catalysed by nicotinate-nucleotide adenylyltransferase: nadD (Balac_0741).
- Deamino-NAD+ <=> NAD+. ATP + Deamino-NAD+ + L-Glutamine + H2O <=> AMP + Diphosphate + NAD+ + L-Glutamate (R00257, EC 6.3.5.1). Catalysed by NAD+ synthase (glutamine-hydrolysing): Balac_1085, Balac_1583.
- (Z)-But-2-ene-1,2,3-tricarboxylate <=> (2S,3R)-3-Hydroxybutane-1,2,3-tricarboxylate. (2S,3R)-3-Hydroxybutane-1,2,3-tricarboxylate <=> (Z)-But-2-ene-1,2,3-tricarboxylate + H2O (R04425, EC 4.2.1.99). Catalysed by aconitate hydratase A / 2-methylisocitrate dehydratase: Balac_1134.
- L-Leucine <=> 4-Methyl-2-oxopentanoate. L-Leucine + 2-Oxoglutarate <=> 4-Methyl-2-oxopentanoate + L-Glutamate (R01090, EC 2.6.1.42). Catalysed by branched-chain amino acid aminotransferase: Balac_0897.
- Oxaloacetate <=> L-Aspartate. L-Aspartate + 2-Oxoglutarate <=> Oxaloacetate + L-Glutamate (R00355, EC 2.6.1.1). Catalysed by aspartate aminotransferase: Balac_0306; aspartate aminotransferase: Balac_0255.
- Pyruvate <=> L-Alanine. L-Alanine + 2-Oxoglutarate <=> Pyruvate + L-Glutamate (R00258, EC 2.6.1.2). Catalysed by alanine-synthesizing transaminase: Balac_0691, Balac_0847.
- Indoleglycerol phosphate <=> Indole. Indoleglycerol phosphate <=> Indole + D-Glyceraldehyde 3-phosphate (R02340, EC 4.2.1.20). Catalysed by tryptophan synthase alpha chain: trpA (Balac_0789); tryptophan synthase beta chain: Balac_0788.
- 2-Dehydropantoate <=> (R)-Pantoate. (R)-Pantoate + NADP+ <=> 2-Dehydropantoate + NADPH + H+ (R02472, EC 1.1.1.169). Catalysed by 2-dehydropantoate 2-reductase: Balac_1274.
- 5,10-Methylenetetrahydrofolate <=> 5-Methyltetrahydrofolate. 5-Methyltetrahydrofolate + NAD+ <=> 5,10-Methylenetetrahydrofolate + NADH + H+ (R07168, EC 1.5.1.54). Catalysed by methylenetetrahydrofolate reductase (NADH): Balac_0883.
- 2-Oxo-3-hydroxy-4-phosphobutanoate <=> O-Phospho-4-hydroxy-L-threonine. O-Phospho-4-hydroxy-L-threonine + 2-Oxoglutarate <=> 2-Oxo-3-hydroxy-4-phosphobutanoate + L-Glutamate (R05085, EC 2.6.1.52). Catalysed by phosphoserine aminotransferase: Balac_0451.
- Thiamine <=> Thiamin diphosphate. ATP + Thiamine <=> AMP + Thiamin diphosphate (R00619, EC 2.7.6.2). Catalysed by thiamine pyrophosphokinase: Balac_1161.
- L-Threonine <=> 2-Oxobutanoate. L-Threonine <=> 2-Oxobutanoate + Ammonia (R00996, EC 4.3.1.19). Catalysed by threonine dehydratase: Balac_1592.
- Ammonia <=> L-Glutamine. ATP + L-Glutamate + Ammonia <=> ADP + Orthophosphate + L-Glutamine (R00253, EC 6.3.1.2). Catalysed by glutamine synthetase: Balac_0698, Balac_1218.
- Very-long-chain acyl-CoA <=> Very-long-chain alpha-carboxyacyl-CoA. ATP + Very-long-chain acyl-CoA + HCO3- <=> ADP + Orthophosphate + Very-long-chain alpha-carboxyacyl-CoA (R13256, EC 6.4.1.-). Catalysed by acetyl-CoA/propionyl-CoA/long-chain acyl-CoA carboxylase, biotin carboxylase, biotin carboxyl carrier protein: Balac_0141, Balac_0315.
- Chorismate <=> Anthranilate. Chorismate + Ammonia <=> Anthranilate + Pyruvate + H2O (R00985, EC 4.1.3.27). Catalysed by anthranilate synthase component I: Balac_0784.
- Chorismate <=> Anthranilate. Chorismate + L-Glutamine <=> Anthranilate + Pyruvate + L-Glutamate (R00986, EC 4.1.3.27). Catalysed by anthranilate synthase component I: Balac_0784.
- Anthranilate <=> N-(5-Phospho-D-ribosyl)anthranilate. N-(5-Phospho-D-ribosyl)anthranilate + Diphosphate <=> Anthranilate + 5-Phospho-alpha-D-ribose 1-diphosphate (R01073, EC 2.4.2.18). Catalysed by anthranilate phosphoribosyltransferase: trpD (Balac_1109).
- N-(5-Phospho-D-ribosyl)anthranilate <=> 1-(2-Carboxyphenylamino)-1-deoxy-D-ribulose 5-phosphate (R03509, EC 5.3.1.24). Catalysed by phosphoribosyl isomerase A: Balac_1220.
- Indoleglycerol phosphate <=> L-Tryptophan. L-Serine + Indoleglycerol phosphate <=> L-Tryptophan + D-Glyceraldehyde 3-phosphate + H2O (R02722, EC 4.2.1.20). Catalysed by tryptophan synthase alpha chain: trpA; tryptophan synthase beta chain: Balac_0788.
- O-Phospho-L-homoserine <=> L-Threonine. O-Phospho-L-homoserine + H2O <=> L-Threonine + Orthophosphate (R01466, EC 4.2.3.1). Catalysed by threonine synthase: Balac_0738.
- L-Ribulose 5-phosphate <=> D-Xylulose 5-phosphate (R05850, EC 5.1.3.4). Catalysed by L-ribulose-5-phosphate 4-epimerase: Balac_0067.
- L-Serine <=> Pyruvate. L-Serine <=> Pyruvate + Ammonia (R00220, EC 4.3.1.17, 4.3.1.19). Catalysed by L-serine dehydratase: Balac_1011; threonine dehydratase: Balac_1592.
- L-Glutamate + L-Cysteine <=> gamma-L-Glutamyl-L-cysteine. ATP + L-Glutamate + L-Cysteine <=> ADP + Orthophosphate + gamma-L-Glutamyl-L-cysteine (R00894, EC 6.3.2.2). Catalysed by glutamate---cysteine ligase: Balac_1309.
- gamma-L-Glutamyl-S-(hercyn-2-yl)-L-cysteine S-oxide <=> S-(Hercyn-2-yl)-L-cysteine S-oxide. gamma-L-Glutamyl-S-(hercyn-2-yl)-L-cysteine S-oxide + H2O <=> S-(Hercyn-2-yl)-L-cysteine S-oxide + L-Glutamate (R11021, EC 3.5.1.118). Catalysed by gamma-glutamyl hercynylcysteine S-oxide hydrolase: Balac_1534.
- 1D-myo-Inositol 3-phosphate <=> myo-Inositol. 1D-myo-Inositol 3-phosphate + H2O <=> myo-Inositol + Orthophosphate (R01187, EC 3.1.3.25). Catalysed by myo-inositol-1(or 4)-monophosphatase: Balac_0639.
- Dihydrolipoylprotein <=> Lipoylprotein. Dihydrolipoylprotein + NAD+ <=> Lipoylprotein + NADH + H+ (R03815, EC 1.8.1.4). Catalysed by dihydrolipoyl dehydrogenase: Balac_0700.
- 1-Acyl-sn-glycerol 3-phosphate <=> Phosphatidate. Phosphatidate + CoA <=> 1-Acyl-sn-glycerol 3-phosphate + Acyl-CoA (R02241, EC 2.3.1.51). Catalysed by 1-acyl-sn-glycerol-3-phosphate acyltransferase: Balac_1107.
- (S)-1-Pyrroline-5-carboxylate <=> L-Proline. L-Proline + NAD+ <=> (S)-1-Pyrroline-5-carboxylate + NADH + H+ (R01248, EC 1.5.1.2). Catalysed by pyrroline-5-carboxylate reductase: Balac_1054.
- Phosphatidate <=> CDP-diacylglycerol. CTP + Phosphatidate <=> Diphosphate + CDP-diacylglycerol (R01799, EC 2.7.7.41). Catalysed by phosphatidate cytidylyltransferase: Balac_0777.
- L-Arogenate <=> L-Phenylalanine. L-Arogenate <=> L-Phenylalanine + H2O + CO2 (R00691, EC 4.2.1.51). Catalysed by chorismate mutase / prephenate dehydratase: Balac_1151.
- UDP-alpha-D-galactose <=> UDP-alpha-D-galactofuranose (R00505, EC 5.4.99.9). Catalysed by UDP-galactopyranose mutase: Balac_1508.
- Hexadecanoic acid <=> Palmitoyl-CoA. ATP + Hexadecanoic acid + CoA <=> AMP + Palmitoyl-CoA + Diphosphate (R01280, EC 6.2.1.3). Catalysed by long-chain-fatty-acid---CoA ligase: long-chain-fatty-acid--CoA ligase (Balac_0678), Balac_0771, Balac_0903, Balac_1406.
- D-Ribose 5-phosphate <=> 5-Phospho-alpha-D-ribose 1-diphosphate. ATP + D-Ribose 5-phosphate <=> AMP + 5-Phospho-alpha-D-ribose 1-diphosphate (R01049, EC 2.7.6.1). Catalysed by ribose-phosphate pyrophosphokinase: Balac_0742, Balac_1500.
- D-Ribose 5-phosphate + D-Glyceraldehyde 3-phosphate + L-Glutamine <=> Pyridoxal phosphate. D-Ribose 5-phosphate + D-Glyceraldehyde 3-phosphate + L-Glutamine <=> Pyridoxal phosphate + L-Glutamate + 3 H2O + Orthophosphate (R10089, EC 4.3.3.6). Catalysed by pyridoxal 5'-phosphate synthase pdxS subunit: Balac_1397; pyridoxal 5'-phosphate synthase pdxT subunit: Balac_1398.
- 2-Oxoadipate <=> Glutaryl-CoA. 2-Oxoadipate + CoA + NAD+ <=> Glutaryl-CoA + CO2 + NADH + H+ (R01933, EC 1.2.1.-). Catalysed by dihydrolipoyl dehydrogenase: Balac_0700.
- Malonyl-[acyl-carrier protein] + Hexadecanoyl-[acp] <=> 3-Oxostearoyl-[acp]. Hexadecanoyl-[acp] + Malonyl-[acyl-carrier protein] <=> 3-Oxostearoyl-[acp] + Acyl-carrier protein + CO2 (R07762, EC 2.3.1.-). Catalysed by fatty acid synthase, bacteria type: Balac_0317.
- 3-Oxostearoyl-[acp] <=> (3R)-3-Hydroxyoctadecanoyl-[acyl-carrier protein]. 3-Oxostearoyl-[acp] + NADPH + H+ <=> (3R)-3-Hydroxyoctadecanoyl-[acyl-carrier protein] + NADP+ (R07763, EC 2.3.1.-). Catalysed by fatty acid synthase, bacteria type: Balac_0317.
- (3R)-3-Hydroxyoctadecanoyl-[acyl-carrier protein] <=> (2E)-Octadecenoyl-[acp]. (3R)-3-Hydroxyoctadecanoyl-[acyl-carrier protein] <=> (2E)-Octadecenoyl-[acp] + H2O (R07764, EC 2.3.1.-). Catalysed by fatty acid synthase, bacteria type: Balac_0317.
- (2E)-Octadecenoyl-[acp] <=> Octadecanoyl-[acyl-carrier protein]. (2E)-Octadecenoyl-[acp] + NADH + H+ <=> Octadecanoyl-[acyl-carrier protein] + NAD+ (R07765, EC 2.3.1.-). Catalysed by fatty acid synthase, bacteria type: Balac_0317.
- Octanoic acid <=> [Lipoyl-carrier protein E2]-N6-octanoyl-L-lysine. ATP + Octanoic acid + Lipoyl-carrier protein E2 <=> [Lipoyl-carrier protein E2]-N6-octanoyl-L-lysine + AMP + Diphosphate (R12429, EC 6.3.1.20). Catalysed by lipoate---protein ligase: Balac_1359.
- CoA <=> Acyl-carrier protein. CoA + Apo-[acyl-carrier protein] <=> Adenosine 3',5'-bisphosphate + Acyl-carrier protein (R01625, EC 2.7.8.7). Catalysed by holo-[acyl-carrier protein] synthase: Balac_0318.
- Hexadecanoyl-[acp] <=> Palmitoyl-CoA. Hexadecanoyl-[acp] + CoA <=> Palmitoyl-CoA + Acyl-carrier protein (R10700, EC 2.3.1.-). Catalysed by fatty acid synthase, bacteria type: Balac_0317.
- Propanoyl-CoA <=> Propanoyl phosphate. Propanoyl-CoA + Orthophosphate <=> Propanoyl phosphate + CoA (R00921, EC 2.3.1.8). Catalysed by phosphate acetyltransferase: Balac_0972.
- Fumarate <=> L-Aspartate. L-Aspartate <=> Fumarate + Ammonia (R00490, EC 4.3.1.1). Catalysed by aspartate ammonia-lyase: aspA (Balac_1034).
- L-Glutamate <=> L-Glutamine. L-Glutamine + H2O <=> L-Glutamate + Ammonia (R00256, EC 6.3.5.5). Catalysed by carbamoyl-phosphate synthase large subunit: Balac_0626; carbamoyl-phosphate synthase small subunit: Balac_0625.
- L-Glutamate <=> D-Glutamate (R00260, EC 5.1.1.3). Catalysed by glutamate racemase: Balac_1263.
- 2-Oxoglutarate <=> L-Glutamate. 2 L-Glutamate + NADP+ <=> L-Glutamine + 2-Oxoglutarate + NADPH + H+ (R00114, EC 1.4.1.13). Catalysed by glutamate synthase (NADPH) large chain: Balac_0892; glutamate synthase (NADPH) small chain: gltD.
- (4R)-4-Hydroxy-2-oxoglutarate <=> L-erythro-4-Hydroxyglutamate. L-erythro-4-Hydroxyglutamate + 2-Oxoglutarate <=> (4R)-4-Hydroxy-2-oxoglutarate + L-Glutamate (R05052, EC 2.6.1.1). Catalysed by aspartate aminotransferase: Balac_0306; aspartate aminotransferase: Balac_0255.
- Pyridoxine <=> Pyridoxine phosphate. ATP + Pyridoxine <=> ADP + Pyridoxine phosphate (R01909, EC 2.7.1.35). Catalysed by pyridoxine kinase: Balac_1064.
- Glycine <=> L-Threonine. L-Threonine <=> Glycine + Acetaldehyde (R00751, EC 4.1.2.48). Catalysed by threonine aldolase: Balac_0614.
- Pyruvate <=> Acetyl-CoA. Pyruvate + CoA + NAD+ <=> Acetyl-CoA + CO2 + NADH + H+ (R00209, EC 1.2.1.104). Catalysed by dihydrolipoyl dehydrogenase: Balac_0700.
- Pyruvate <=> Acetyl-CoA. Acetyl-CoA + Formate <=> CoA + Pyruvate (R00212, EC 2.3.1.54). Catalysed by formate C-acetyltransferase: Balac_1083.
- Pyruvate <=> (S)-Lactate. (S)-Lactate + NAD+ <=> Pyruvate + NADH + H+ (R00703, EC 1.1.1.27). Catalysed by L-lactate dehydrogenase: Balac_0321, Balac_1214.
- Pyruvate <=> L-Cysteine. L-Cysteine + H2O <=> Hydrogen sulfide + Pyruvate + Ammonia (R00782, EC 4.4.1.13). Catalysed by cysteine-S-conjugate beta-lyase: Balac_0433; cysteine-S-conjugate beta-lyase: Balac_0950, Balac_1073.
- L-Cystine <=> Thiocysteine. L-Cystine + H2O <=> Pyruvate + Ammonia + Thiocysteine (R02408, EC 4.4.1.13). Catalysed by cysteine-S-conjugate beta-lyase: Balac_0433; cysteine-S-conjugate beta-lyase: Balac_0950, Balac_1073.
- L-Cysteate <=> 3-Sulfopyruvate. L-Cysteate + 2-Oxoglutarate <=> 3-Sulfopyruvate + L-Glutamate (R02433, EC 2.6.1.1). Catalysed by aspartate aminotransferase: Balac_0306; aspartate aminotransferase: Balac_0255.
- D-Alanine <=> D-Alanyl-D-alanine. ATP + 2 D-Alanine <=> ADP + Orthophosphate + D-Alanyl-D-alanine (R01150, EC 6.3.2.4). Catalysed by D-alanine-D-alanine ligase: Balac_0248.
- 3-Sulfinylpyruvate <=> 3-Sulfino-L-alanine. 3-Sulfino-L-alanine + 2-Oxoglutarate <=> 3-Sulfinylpyruvate + L-Glutamate (R02619, EC 2.6.1.1). Catalysed by aspartate aminotransferase: Balac_0306; aspartate aminotransferase: Balac_0255.
- Mercaptopyruvate <=> L-Cysteine. L-Cysteine + 2-Oxoglutarate <=> Mercaptopyruvate + Glutamate (R00896, EC 2.6.1.1). Catalysed by aspartate aminotransferase: Balac_0306; aspartate aminotransferase: Balac_0255.
- Phosphoenolpyruvate <=> Pyruvate. Nucleoside triphosphate + Pyruvate <=> NDP + Phosphoenolpyruvate (R02320, EC 2.7.1.40). Catalysed by pyruvate kinase: Balac_0984.
- 2-Oxoglutarate <=> Succinyl-CoA. 2-Oxoglutarate + CoA + NAD+ <=> Succinyl-CoA + CO2 + NADH + H+ (R08549, EC 1.2.1.105). Catalysed by dihydrolipoyl dehydrogenase: Balac_0700.
- D-Glutamate <=> 5-Oxo-D-proline. D-Glutamate <=> 5-Oxo-D-proline + H2O (R01583, EC 4.2.1.48). Catalysed by D-glutamate cyclase: Balac_0142.
- Mandelonitrile <=> Prunasin. Prunasin + H2O <=> Mandelonitrile + D-Glucose (R02558, EC 3.2.1.21). Catalysed by beta-glucosidase: Balac_0049, Balac_1551; beta-glucosidase: Balac_0151.
- Prunasin <=> Amygdalin. Prunasin + D-Glucose <=> Amygdalin + H2O (R02985, EC 3.2.1.21). Catalysed by beta-glucosidase: Balac_0049, Balac_1551; beta-glucosidase: Balac_0151.
- Quercetin <=> Isoquercitrin. Isoquercitrin + H2O <=> Quercetin + beta-D-Glucose (R13065, EC 3.2.1.21). Catalysed by beta-glucosidase: Balac_0049, Balac_1551; beta-glucosidase: Balac_0151.
- Itaconate <=> Itaconyl-CoA. ATP + Itaconate + CoA <=> ADP + Orthophosphate + Itaconyl-CoA (R02404, EC 6.2.1.5). Catalysed by succinyl-CoA synthetase alpha subunit: Balac_0816; succinyl-CoA synthetase beta subunit: Balac_0817.
- GTP <=> Guanosine 3'-diphosphate 5'-triphosphate. ATP + GTP <=> AMP + Guanosine 3'-diphosphate 5'-triphosphate (R00429, EC 2.7.6.5). Catalysed by GTP diphosphokinase / guanosine-3',5'-bis(diphosphate) 3'-diphosphatase: Balac_1091; GTP pyrophosphokinase: Balac_1122.
- Guanosine 3'-diphosphate 5'-triphosphate <=> Guanosine 3',5'-bis(diphosphate). Guanosine 3'-diphosphate 5'-triphosphate + H2O <=> Guanosine 3',5'-bis(diphosphate) + Orthophosphate (R03409, EC 3.6.1.11, 3.6.1.40). Catalysed by exopolyphosphatase / guanosine-5'-triphosphate,3'-diphosphate pyrophosphatase: Balac_1014.
- Guanosine 3',5'-bis(diphosphate) <=> GDP. Guanosine 3',5'-bis(diphosphate) + H2O <=> GDP + Diphosphate (R00336, EC 3.1.7.2). Catalysed by GTP diphosphokinase / guanosine-3',5'-bis(diphosphate) 3'-diphosphatase: Balac_1091.
- GDP <=> GTP. GTP + Pyruvate <=> GDP + Phosphoenolpyruvate (R00430, EC 2.7.1.40). Catalysed by pyruvate kinase: Balac_0984.
- Guanine <=> GMP. GMP + Diphosphate <=> Guanine + 5-Phospho-alpha-D-ribose 1-diphosphate (R01229, EC 2.4.2.22, 2.4.2.8). Catalysed by hypoxanthine phosphoribosyltransferase: Balac_0498; xanthine phosphoribosyltransferase: Balac_0946.
- Xanthine <=> Xanthosine 5'-phosphate. Xanthosine 5'-phosphate + Diphosphate <=> Xanthine + 5-Phospho-alpha-D-ribose 1-diphosphate (R02142, EC 2.4.2.22, 2.4.2.8). Catalysed by hypoxanthine phosphoribosyltransferase: Balac_0498; xanthine phosphoribosyltransferase: Balac_0946.
- Xanthosine 5'-phosphate <=> Xanthosine. Xanthosine 5'-phosphate + H2O <=> Xanthosine + Orthophosphate (R02719, EC 3.1.3.5). Catalysed by 5'-nucleotidase: Balac_0464.
- dGTP <=> dGMP. dGTP + H2O <=> dGMP + Diphosphate (R01855, EC 3.6.1.-). Catalysed by XTP/dITP diphosphohydrolase: Balac_0287.
- Deoxyguanosine <=> dGMP. dGMP + H2O <=> Deoxyguanosine + Orthophosphate (R01968, EC 3.1.3.5). Catalysed by 5'-nucleotidase: Balac_0464.
- GTP <=> dGTP. GTP + Formate <=> dGTP + CO2 + H2O (R11633, EC 1.1.98.6). Catalysed by ribonucleoside-triphosphate reductase (formate): Balac_1315.
- Dihydrofolate <=> Folate. Dihydrofolate + NAD+ <=> Folate + NADH + H+ (R02235, EC 1.5.1.3). Catalysed by dihydrofolate reductase: Balac_0458.
- Folate <=> Tetrahydrofolate. Tetrahydrofolate + 2 NAD+ <=> Folate + 2 NADH + 2 H+ (R00937, EC 1.5.1.3). Catalysed by dihydrofolate reductase: Balac_0458.
- Folinic acid <=> 5,10-Methenyltetrahydrofolate. ATP + Folinic acid + H+ <=> ADP + Orthophosphate + 5,10-Methenyltetrahydrofolate (R02301, EC 6.3.3.2). Catalysed by 5-formyltetrahydrofolate cyclo-ligase: Balac_0356.
- Tetrahydrofolate <=> 10-Formyltetrahydrofolate. L-Methionyl-tRNA + 10-Formyltetrahydrofolate <=> Tetrahydrofolate + N-Formylmethionyl-tRNA (R03940, EC 2.1.2.9). Catalysed by methionyl-tRNA formyltransferase: Balac_0634.
- Folate <=> Tetrahydrofolate. Tetrahydrofolate + 2 NADP+ <=> Folate + 2 NADPH + 2 H+ (R00940, EC 1.5.1.3). Catalysed by dihydrofolate reductase: Balac_0458.
- Dihydrofolate <=> Folate. Dihydrofolate + NADP+ <=> Folate + NADPH + H+ (R02236, EC 1.5.1.3). Catalysed by dihydrofolate reductase: Balac_0458.
- L-Methionine <=> Methanethiol. O-Acetyl-L-homoserine + Methanethiol <=> L-Methionine + Acetate (R00651, EC 2.5.1.49). Catalysed by O-acetylhomoserine (thiol)-lyase: Balac_0434, Balac_0505, Balac_1063.
- Adenosine <=> Adenine. Adenosine + Orthophosphate <=> Adenine + alpha-D-Ribose 1-phosphate (R01561, EC 2.4.2.1). Catalysed by purine-nucleoside/S-methyl-5'-thioadenosine phosphorylase / adenosine deaminase: Balac_0332.
- AMP <=> Adenine. AMP + Diphosphate <=> Adenine + 5-Phospho-alpha-D-ribose 1-diphosphate (R00190, EC 2.4.2.7). Catalysed by adenine phosphoribosyltransferase: Balac_0818.
- dATP <=> dADP. dATP + Pyruvate <=> dADP + Phosphoenolpyruvate (R01138, EC 2.7.1.40). Catalysed by pyruvate kinase: Balac_0984.
- dADP <=> dAMP. ATP + dAMP <=> ADP + dADP (R01547, EC 2.7.4.3). Catalysed by adenylate kinase: adk.
- dAMP <=> Deoxyadenosine. dAMP + H2O <=> Deoxyadenosine + Orthophosphate (R02088, EC 3.1.3.5). Catalysed by 5'-nucleotidase: Balac_0464.
- ATP <=> dATP. ATP + Formate <=> dATP + CO2 + H2O (R11634, EC 1.1.98.6). Catalysed by ribonucleoside-triphosphate reductase (formate): Balac_1315.
- 1-(5'-Phosphoribosyl)-5-amino-4-imidazolecarboxamide <=> 5-Amino-4-imidazolecarboxyamide. 1-(5'-Phosphoribosyl)-5-amino-4-imidazolecarboxamide + Diphosphate <=> 5-Amino-4-imidazolecarboxyamide + 5-Phospho-alpha-D-ribose 1-diphosphate (R04378, EC 2.4.2.7). Catalysed by adenine phosphoribosyltransferase: Balac_0818.
- Inosine <=> Hypoxanthine. Inosine + H2O <=> Hypoxanthine + D-Ribose (R01770, EC 3.2.2.2). Catalysed by inosine/uridine nucleosidase: Balac_1438.
- Hypoxanthine <=> Adenine. Adenine + H2O <=> Hypoxanthine + Ammonia (R01244, EC 3.5.4.2). Catalysed by adenine deaminase: Balac_0959.
- IMP <=> Hypoxanthine. IMP + Diphosphate <=> Hypoxanthine + 5-Phospho-alpha-D-ribose 1-diphosphate (R01132, EC 2.4.2.8). Catalysed by hypoxanthine phosphoribosyltransferase: Balac_0498.
- Dimethylallyl diphosphate <=> tRNA containing 6-isopentenyladenosine. Dimethylallyl diphosphate + tRNA adenine <=> Diphosphate + tRNA containing 6-isopentenyladenosine (R01122, EC 2.5.1.75). Catalysed by tRNA dimethylallyltransferase: miaA (Balac_1120).
- 3-Methyl-2-oxobutanoic acid <=> L-Valine. L-Valine + Pyruvate <=> 3-Methyl-2-oxobutanoic acid + L-Alanine (R01215, EC 2.6.1.66). Catalysed by alanine-synthesizing transaminase: Balac_0691, Balac_0847.
- 2-Oxobutanoate <=> Propanoyl-CoA. 2-Oxobutanoate + CoA <=> Propanoyl-CoA + Formate (R06987, EC 2.3.1.54). Catalysed by formate C-acetyltransferase: Balac_1083.
- alpha-D-Glucose <=> D-Fructose (R00878, EC 5.3.1.5). Catalysed by xylose isomerase: Balac_0511.
- D-Fructose <=> D-Fructose 6-phosphate. ATP + D-Fructose <=> ADP + D-Fructose 6-phosphate (R00760, EC 2.7.1.4). Catalysed by fructokinase: Balac_1177.
- D-Fructose 1-phosphate <=> Glycerone phosphate. D-Fructose 1-phosphate <=> Glycerone phosphate + D-Glyceraldehyde (R02568, EC 4.1.2.13). Catalysed by fructose-bisphosphate aldolase, class II: Balac_0128.
- alpha-D-Glucose <=> beta-D-Glucose (R01602, EC 5.1.3.3). Catalysed by aldose 1-epimerase: Balac_1165.
- beta-D-Glucose <=> beta-D-Glucose 6-phosphate. Polyphosphate + beta-D-Glucose <=> Polyphosphate + beta-D-Glucose 6-phosphate (R02187, EC 2.7.1.63). Catalysed by polyphosphate glucokinase: Balac_0690.
- alpha-D-Glucose <=> Dextrin. Dextrin + H2O <=> D-Glucose + Dextrin (R01791, EC 3.2.1.10). Catalysed by oligo-1,6-glucosidase: Balac_1593.
- CTP <=> CMP. CTP + H2O <=> CMP + Diphosphate (R00515, EC 3.6.1.-). Catalysed by nucleoside triphosphate pyrophosphatase: Balac_1407.
- CMP <=> Cytidine. CMP + H2O <=> Cytidine + Orthophosphate (R00511, EC 3.1.3.5). Catalysed by 5'-nucleotidase: Balac_0464.
- Uridine <=> Uracil. Uridine + H2O <=> Uracil + D-Ribose (R01080, EC 3.2.2.3). Catalysed by inosine/uridine nucleosidase: Balac_1438.
- dCTP <=> dUTP. dCTP + H2O <=> dUTP + Ammonia (R02325, EC 3.5.4.13). Catalysed by dCTP deaminase: dcd (Balac_1606).
- dUDP <=> dUMP. ATP + dUMP <=> ADP + dUDP (R02098, EC 2.7.4.9). Catalysed by dTMP kinase: Balac_0222.
- dUTP <=> UTP. UTP + Formate <=> dUTP + CO2 + H2O (R11635, EC 1.1.98.6). Catalysed by ribonucleoside-triphosphate reductase (formate): Balac_1315.
- CTP <=> dCTP. CTP + Formate <=> dCTP + CO2 + H2O (R11636, EC 1.1.98.6). Catalysed by ribonucleoside-triphosphate reductase (formate): Balac_1315.
- L-Serine <=> Dehydroalanine. L-Serine <=> Dehydroalanine + H2O (R00590, EC 4.3.1.17). Catalysed by L-serine dehydratase: Balac_1011.
- L-Serine <=> L-Cysteine. L-Serine + Hydrogen sulfide <=> L-Cysteine + H2O (R00891, EC 4.2.1.22). Catalysed by cystathionine beta-synthase: Balac_0564.
- Chitobiose <=> N-Acetyl-D-glucosamine. Chitobiose + H2O <=> 2 N-Acetyl-D-glucosamine (R00022, EC 3.2.1.52). Catalysed by beta-N-acetylhexosaminidase: Balac_1025.
- Hydroxyproline <=> L-1-Pyrroline-3-hydroxy-5-carboxylate. Hydroxyproline + NAD+ <=> L-1-Pyrroline-3-hydroxy-5-carboxylate + NADH + H+ (R03291, EC 1.5.1.2). Catalysed by pyrroline-5-carboxylate reductase: Balac_1054.
- Hydroxyproline <=> L-1-Pyrroline-3-hydroxy-5-carboxylate. Hydroxyproline + NADP+ <=> L-1-Pyrroline-3-hydroxy-5-carboxylate + NADPH + H+ (R03293, EC 1.5.1.2). Catalysed by pyrroline-5-carboxylate reductase: Balac_1054.
- alpha-D-Ribose 1-phosphate <=> D-Ribose 5-phosphate (R01057, EC 5.4.2.2). Catalysed by phosphoglucomutase: Balac_0425.
- UMP <=> UTP. UTP + H2O <=> UMP + Diphosphate (R00662, EC 3.6.1.-). Catalysed by nucleoside triphosphate pyrophosphatase: Balac_1407.
- UMP <=> Uridine. UMP + H2O <=> Uridine + Orthophosphate (R00963, EC 3.1.3.5). Catalysed by 5'-nucleotidase: Balac_0464.
- UMP <=> Uracil. UMP + Diphosphate <=> Uracil + 5-Phospho-alpha-D-ribose 1-diphosphate (R00966, EC 2.4.2.9). Catalysed by uracil phosphoribosyltransferase: upp (Balac_0200).
- Thiamin diphosphate <=> Thiamin triphosphate. Thiamin diphosphate + ADP <=> Thiamin triphosphate + AMP (R11319, EC 2.7.4.3). Catalysed by adenylate kinase: adk.
- Inositol 1-phosphate <=> myo-Inositol. Inositol 1-phosphate + H2O <=> myo-Inositol + Orthophosphate (R01185, EC 3.1.3.25). Catalysed by myo-inositol-1(or 4)-monophosphatase: Balac_0639.
- 1-Phosphatidyl-D-myo-inositol <=> Phosphatidyl-myo-inositol monomannoside. GDP-D-mannose + 1-Phosphatidyl-D-myo-inositol <=> GDP + Phosphatidyl-myo-inositol monomannoside (R12038, EC 2.4.1.345). Catalysed by phosphatidyl-myo-inositol alpha-mannosyltransferase: Balac_0824, Balac_1101.
